Pseudomonas_E_qingdaonensis_S29_bc29__testmultiplegenomes.RAST.fbamodel (TheMEMOLab/SalmonMicrobialGenomeAtlas_SMGA): Thiamine metabolism
Organism: an organism or community that the file does not name
8 reactions and 10 genes.
The model file names no subsystems; reactions are grouped by the subsystem or pathway that their identifiers have in BiGG, VMH, KEGG or MetaCyc, so a group may be only a fragment of its pathway.

- H2O + Thiamin -> H+ + Toxopyrimidine + 4-Methyl-5--2-hydroxyethyl-thiazole in the cytosol_0. Thiamin hydrolase (EC 3.5.99.2), encoded by (Pseudomonas_E_qingdaonensis_S29_bc29__testmultiplegenomes.RAST.CDS.1878 or Pseudomonas_E_qingdaonensis_S29_bc29__testmultiplegenomes.RAST.CDS.1877) or Pseudomonas_E_qingdaonensis_S29_bc29__testmultiplegenomes.RAST.CDS.1879.
- ATP + Toxopyrimidine -> ADP + H+ + 4-Amino-5-phosphomethyl-2-methylpyrimidine in the cytosol_0. ATP:4-amino-5-hydroxymethyl-2-methylpyrimidine 5-phosphotransferase (EC 2.7.1.49), encoded by Pseudomonas_E_qingdaonensis_S29_bc29__testmultiplegenomes.RAST.CDS.5700.
- ATP + H+ + 4-Amino-5-phosphomethyl-2-methylpyrimidine -> ADP + 4-Amino-2-methyl-5-diphosphomethylpyrimidine in the cytosol_0. ATP:4-amino-2-methyl-5-phosphomethylpyrimidine phosphotransferase (EC 2.7.4.7), encoded by Pseudomonas_E_qingdaonensis_S29_bc29__testmultiplegenomes.RAST.CDS.5700.
- S-Adenosyl-L-methionine + AIR <-> Formate + L-Methionine + H+ + CO + 4-Amino-5-phosphomethyl-2-methylpyrimidine + 5'-Deoxyadenosine in the cytosol_0. thiC gene name (EC 4.1.99.17), encoded by Pseudomonas_E_qingdaonensis_S29_bc29__testmultiplegenomes.RAST.CDS.4223 or Pseudomonas_E_qingdaonensis_S29_bc29__testmultiplegenomes.RAST.CDS.4222.
- Pyruvate + H+ + Glyceraldehyde3-phosphate -> CO2 + 1-deoxy-D-xylulose5-phosphate in the cytosol_0. 1-Deoxy-D-xylulose-5-phosphate pyruvate-lyase (carboxylating) (EC 2.2.1.7), encoded by Pseudomonas_E_qingdaonensis_S29_bc29__testmultiplegenomes.RAST.CDS.5596.
- ATP + H+ + Thiamine phosphate -> ADP + TPP in the cytosol_0. ATP:thiamin-phosphate phosphotransferase (EC 2.7.4.16), encoded by Pseudomonas_E_qingdaonensis_S29_bc29__testmultiplegenomes.RAST.CDS.5590 or Pseudomonas_E_qingdaonensis_S29_bc29__testmultiplegenomes.RAST.CDS.5589.
- O2 + Glycine -> H2O2 + Iminoglycine in the cytosol_0. glycine oxidase (EC 1.4.3.19), encoded by Pseudomonas_E_qingdaonensis_S29_bc29__testmultiplegenomes.RAST.CDS.5865.
- ATP + Thiamin -> TPP + AMP + H+ in the cytosol_0. ATP thiamine diphosphotransferase (EC 2.7.6.2), encoded by unknown gene.